SRR9219823.asm1 (Gibbons-Lab/2021_microbiome_course_data): ATP-driven transport
Organism: an organism or community that the file does not name
13 reactions and 17 genes.
The model file names no subsystems; reactions are grouped by the subsystem or pathway that their identifiers have in BiGG, VMH, KEGG or MetaCyc, so a group may be only a fragment of its pathway.

- L-Arginine [extracellular space] + ATP [cytosol] + H2O [cytosol] → ADP [cytosol] + L-Arginine [cytosol] + H+ [cytosol] + Phosphate [cytosol]. L-arginine transport via ABC system (EC 3.6.3.21), encoded by k141_153_11 or k141_39_14 or k141_39_15 or k141_77_171 or (k141_77_170 and k141_77_171) or (k141_39_15 and k141_77_169 and k141_77_171).
- L-Asparagine [extracellular space] + ATP [cytosol] + H2O [cytosol] → ADP [cytosol] + L-Asparagine [cytosol] + H+ [cytosol] + Phosphate [cytosol]. L-asparagine transport via ABC system, encoded by k141_153_11 or k141_39_14 or k141_39_15 or k141_77_171.
- ATP [cytosol] + Glycine [extracellular space] + H2O [cytosol] → ADP [cytosol] + Glycine [cytosol] + H+ [cytosol] + Phosphate [cytosol]. Glycine transport via ABC system, encoded by k141_153_11 or k141_39_14 or k141_39_15 or k141_77_171.
- ATP [cytosol] + H2O [cytosol] + L-Lysine [extracellular space] → ADP [cytosol] + H+ [cytosol] + L-Lysine [cytosol] + Phosphate [cytosol]. L-lysine transport via ABC system (EC 3.6.3.21), encoded by k141_153_11 or k141_39_14 or k141_39_15 or k141_77_171.
- ATP [cytosol] + H2O [cytosol] + Sodium [extracellular space] → ADP [cytosol] + H+ [cytosol] + Sodium [cytosol] + Phosphate [cytosol]. NAabc, encoded by k141_77_187.
- ATP [cytosol] + H2O [cytosol] + Nitrate [extracellular space] → ADP [cytosol] + H+ [cytosol] + Nitrate [cytosol] + Phosphate [cytosol]. NO3abc, encoded by k141_153_11 or k141_82_112.
- ATP [cytosol] + H2O [cytosol] + L-Phenylalanine [extracellular space] → ADP [cytosol] + H+ [cytosol] + L-Phenylalanine [cytosol] + Phosphate [cytosol]. PHEabc, encoded by k141_153_11 or k141_39_14 or k141_39_15 or k141_77_171.
- ATP [cytosol] + H2O [cytosol] + Phosphonate [extracellular space] → ADP [cytosol] + H+ [cytosol] + Phosphate [cytosol] + Phosphonate [cytosol]. PPATabc, encoded by k141_116_45 or k141_116_46.
- ATP [cytosol] + H2O [cytosol] + Raffinose [extracellular space] → ADP [cytosol] + H+ [cytosol] + Phosphate [cytosol] + Raffinose [cytosol]. Raffinose transport via ABC system (import), encoded by k141_116_104 and k141_116_105 and k141_116_106.
- ATP [cytosol] + H2O [cytosol] + L-Serine [extracellular space] → ADP [cytosol] + H+ [cytosol] + Phosphate [cytosol] + L-Serine [cytosol]. L-serine transport via ABC system, encoded by k141_153_11 or k141_39_14 or k141_39_15 or k141_77_171.
- ATP [cytosol] + H2O [cytosol] + L-Threonine [extracellular space] → ADP [cytosol] + H+ [cytosol] + Phosphate [cytosol] + L-Threonine [cytosol]. L-threonine transport via ABC system, encoded by k141_153_11 or k141_39_14 or k141_39_15 or k141_77_171 or (k141_140_143 and k141_140_144 and k141_140_145 and k141_140_146).
- ATP [cytosol] + H2O [cytosol] + L-Tryptophan [extracellular space] → ADP [cytosol] + H+ [cytosol] + Phosphate [cytosol] + L-Tryptophan [cytosol]. TRPabc, encoded by k141_153_11 or k141_39_14 or k141_39_15 or k141_77_171.
- ATP [cytosol] + H2O [cytosol] + L-Tyrosine [extracellular space] → ADP [cytosol] + H+ [cytosol] + Phosphate [cytosol] + L-Tyrosine [cytosol]. TYRabc, encoded by k141_153_11 or k141_39_14 or k141_39_15 or k141_77_171.

Genes: k141_153_11, k141_39_14, k141_39_15, k141_77_171, k141_77_170, k141_77_169, k141_77_187, k141_82_112, k141_116_45, k141_116_46, k141_116_104, k141_116_105, k141_116_106, k141_140_143, k141_140_144, k141_140_145, k141_140_146